One subsystem of 820.0 (lanl/friendlyNets), a genome-scale metabolic model of Bacteroides uniformis: 18 reactions and 35 genes.
The model file names no subsystems; reactions are grouped by the subsystem or pathway that their identifiers have in BiGG, VMH, KEGG or MetaCyc, so a group may be only a fragment of its pathway.

1. Carbon-dioxide:ammonia ligase (ADP-forming,carbamate-phosphorylating), EC 6.3.4.16, 6.3.4.16-
   H2O + 2 ATP + CO2 + NH3 → 2 ADP + Phosphate + 3 H+ + Carbamoylphosphate  (cytosol)
   Genes: WP_005836983.1

2. L-Aspartic acid:oxygen oxidoreductase (deaminating), EC 1.4.3.16, 1.4.3.2
   O2 + H2O + L-Aspartate → NH3 + H2O2 + Oxaloacetate  (cytosol)
   Genes: nadB [WP_005825234.1]

3. L-Aspartate:2-oxoglutarate aminotransferase, EC 2.6.1.1
   2-Oxoglutarate + L-Aspartate ⇌ L-Glutamate + Oxaloacetate  (cytosol)
   Genes: WP_008662064.1 or WP_264379042.1 or WP_057255999.1 or WP_264379042.1 or QWU49_RS01905 [WP_005834870.1]

4. L-Alanine:2-oxoglutarate aminotransferase, EC 2.6.1.2
   2-Oxoglutarate + L-Alanine ⇌ Pyruvate + L-Glutamate  (cytosol)
   Genes: WP_008664735.1

5. L-Alanine:NAD+ oxidoreductase (deaminating), EC 1.4.1.1
   H2O + NAD + L-Alanine ⇌ NADH + NH3 + Pyruvate + H+  (cytosol)
   Genes: WP_217291476.1

6. L-glutamine:D-fructose-6-phosphate isomerase (deaminating), EC 2.6.1.16
   L-Glutamine + D-fructose-6-phosphate ⇌ D-Glucosamine phosphate + L-Glutamate  (cytosol)
   Genes: WP_264379182.1

7. L-Glutamate:NAD+ oxidoreductase (deaminating), EC 1.4.1.2, 1.4.1.3, 1.4.1.4
   H2O + NAD + L-Glutamate ⇌ NADH + NH3 + 2-Oxoglutarate + H+  (cytosol)
   Genes: WP_005833026.1 or WP_005833011.1

8. L-Glutamate:NADP+ oxidoreductase (deaminating), EC 1.4.1.3, 1.4.1.4
   H2O + NADP + L-Glutamate ⇌ NADPH + NH3 + 2-Oxoglutarate + H+  (cytosol)
   Genes: WP_009038340.1 or WP_005833011.1 or WP_005834597.1 or WP_005834708.1 or WP_005834919.1 or QWU49_RS13340 [WP_005825340.1] or WP_264379181.1

9. L-Glutamate:NADP+ oxidoreductase (transaminating), EC 1.4.1.13
   NADP + 2 L-Glutamate ⇌ NADPH + 2-Oxoglutarate + L-Glutamine + H+  (cytosol)
   Genes: WP_009038340.1 and (WP_005834597.1 or WP_005834708.1 or WP_005834919.1 or QWU49_RS13340 [WP_005825340.1] or WP_264379181.1)

10. L-aspartate:L-glutamine amido-ligase (AMP-forming), EC 6.3.5.4
   L-Glutamine + H2O + ATP + L-Aspartate → L-Asparagine + PPi + AMP + L-Glutamate + 2 H+  (cytosol)
   Genes: WP_022402366.1 or WP_016273928.1

11. L-Glutamate:ammonia ligase (ADP-forming), EC 6.3.1.2
   ATP + NH3 + L-Glutamate → ADP + Phosphate + L-Glutamine + H+  (cytosol)
   Genes: WP_005832480.1 or WP_005837309.1 or QWU49_RS18340 [WP_005832915.1]

12. L-Glutamine amidohydrolase, EC 3.5.1.2, 3.5.1.38, 6.3.5.4
   H2O + L-Glutamine → NH3 + L-Glutamate  (cytosol)
   Genes: WP_009038262.1 or WP_005834492.1 or carB [WP_005829587.1] or WP_196027895.1 or WP_057253062.1 or WP_264379198.1

13. L-glutamate 1-carboxy-lyase (4-aminobutanoate-forming), EC 4.1.1.15
   L-Glutamate + H+ → GABA + CO2  (cytosol)
   Genes: gad [WP_005831197.1]

14. L-Asparagine amidohydrolase, EC 3.5.1.1, 3.5.1.38
   H2O + L-Asparagine → NH3 + L-Aspartate  (cytosol)
   Genes: WP_005834979.1 or ansA [WP_005827512.1]

15. L-Aspartate:ammonia ligase (AMP-forming), EC 6.3.1.1, 6.3.5.4
   ATP + NH3 + L-Aspartate → PPi + AMP + 2 H+ + L-Asparagine  (cytosol)
   Genes: asnA [WP_008664075.1]

16. L-aspartate 4-carboxy-lyase (L-alanine-forming), EC 4.1.1.12
   L-Aspartate + H+ → CO2 + L-Alanine  (cytosol)
   Genes: WP_005835959.1

17. L-Citrulline:L-aspartate ligase (AMP-forming), EC 6.3.4.5
   Citrulline + ATP + L-Aspartate → PPi + AMP + 2 H+ + L-Argininosuccinate  (cytosol)
   Genes: QWU49_RS02280 [WP_005825117.1]

18. 2-(Nomega-L-arginino)succinate arginine-lyase (fumarate-forming), EC 4.3.2.1
   L-Argininosuccinate ⇌ L-Arginine + Fumarate  (cytosol)
   Genes: WP_005834763.1

Subsystem: Alanine, aspartate and glutamate metabolism